Arachidonic acid metabolism in Helicobacter pylori (strain India7)
Subsystem of Path2Models BMID000000142731, a genome-scale metabolic model of Helicobacter pylori (strain India7). It holds 2 reactions and 2 genes.
The model assigns no subsystems; reactions are grouped by the KEGG pathway of their KEGG reaction, so a group may be only a fragment of its pathway. Arrows are two-way because the pipeline did not curate directions.

1. Phosphatidylcholine 2-acylhydrolase (MNXR48431_i), EC 3.1.1.4
   arachidonate + 1-acylglycerophosphocholine <-> a 1,2-diacyl-sn-glycero-3-phosphocholine + H2O  (intracellular)
   Genes: HPIN_04400

2. (5-Glutamyl)-peptide:amino-acid 5-glutamyltransferase (MNXR59551_i), EC 2.3.2.2
   H(+) + an L-amino acid + leukotriene C4 <-> 5-L-glutamyl amino acid + leukotriene D4  (intracellular)
   Genes: HPIN_05545

Genes: HPIN_04400, HPIN_05545